Valine, leucine, and isoleucine metabolism in an organism or community that the file does not name
Subsystem of iAF692_h2_co2 (desmondlun/MOST), a genome-scale metabolic model of an organism or community that the file does not name. It holds 14 reactions.
The model file names no subsystems; reactions are grouped by the subsystem or pathway that their identifiers have in BiGG, VMH, KEGG or MetaCyc, so a group may be only a fragment of its pathway.

reaction | equation | compartment | EC | gene rule | PMID
ILETA: isoleucine transaminase | 2-Oxoglutarate + L-Isoleucine ⇌ S -3-Methyl-2-oxopentanoate + L-Glutamate | cytosol | 2.6.1.42 | - | -
LEUTA: leucine transaminase | 2-Oxoglutarate + L-Leucine ⇌ 4-Methyl-2-oxopentanoate + L-Glutamate | cytosol | 2.6.1.42, 2.6.1.6, 2.6.1.67 | - | -
VALTA: valine transaminase | 2-Oxoglutarate + L-Valine ⇌ 3-Methyl-2-oxobutanoate + L-Glutamate | cytosol | 2.6.1.42, 2.6.1.6 | - | -
IPPS: 2-isopropylmalate synthase | 3-Methyl-2-oxobutanoate + Acetyl-CoA + H2O → 3-Carboxy-3-hydroxy-4-methylpentanoate + CoA + H+ | cytosol | 2.3.3.13 | - | -
IPPMIb: 2-isopropylmalate hydratase | 2-Isopropylmaleate + H2O ⇌ 3-Carboxy-3-hydroxy-4-methylpentanoate | cytosol | 4.2.1.33 | - | -
IPPMIa: 3-isopropylmalate dehydratase | 3-Carboxy-2-hydroxy-4-methylpentanoate ⇌ 2-Isopropylmaleate + H2O | cytosol | 4.2.1.33 | - | -
IPMD: 3-isopropylmalate dehydrogenase | 3-Carboxy-2-hydroxy-4-methylpentanoate + NAD+ → 3-Carboxy-4-methyl-2-oxopentanoate + H+ + NADH | cytosol | 1.1.1.85 | - | -
OMCDC: 2-Oxo-4-methyl-3-carboxypentanoate decarboxylation | 3-Carboxy-4-methyl-2-oxopentanoate + H+ → 4-Methyl-2-oxopentanoate + CO2 | cytosol | 1.1.1.85 | - | -
KARA1: ketol-acid reductoisomerase 2 3-dihydroxy-3-methylbutanoate | R -2 3-Dihydroxy-3-methylbutanoate + NADP+ ⇌ S -2-Acetolactate + H+ + NADPH | cytosol | 1.1.1.383, 1.1.1.86 | - | -
ACLS: acetolactate synthase | H+ + 2 Pyruvate → S -2-Acetolactate + CO2 | cytosol | 2.2.1.6 | - | -
ACHBS: 2-aceto-2-hydroxybutanoate synthase | 2-Oxobutanoate + H+ + Pyruvate → S -2-Aceto-2-hydroxybutanoate + CO2 | cytosol | 2.2.1.6 | - | -
KARA2: ketol-acid reductoisomerase 2-Acetolactate | S -2-Aceto-2-hydroxybutanoate + H+ + NADPH ⇌ R -2 3-Dihydroxy-3-methylpentanoate + NADP+ | cytosol | 1.1.1.86 | - | -
DHAD2: Dihydroxy-acid dehydratase 2 3-dihydroxy-3-methylpentanoate | R -2 3-Dihydroxy-3-methylpentanoate → S -3-Methyl-2-oxopentanoate + H2O | cytosol | 4.2.1.9 | - | -
DHAD1: dihydroxy-acid dehydratase 2 3-dihydroxy-3-methylbutanoate | R -2 3-Dihydroxy-3-methylbutanoate → 3-Methyl-2-oxobutanoate + H2O | cytosol | 4.2.1.9 | - | -